A KEGG organism pathway
Organism: Rothia aeria (Prokaryotes > Bacteria > Actinomycetota > Rothia)
Projected from a reference pathway through KEGG orthologs, so not all of it need apply to this organism.

[Reactions]
  Hydrogen sulfide => L-Cysteine. O-Acetyl-L-serine + Hydrogen sulfide <=> L-Cysteine + Acetate (R00897, EC 2.5.1.47). Catalysed by cysteine synthase: RA11412_2122.

Name of this pathway: Sulfur cycle - Rothia aeria
KEGG pathway raj01320
Class: Pathway map

[Modules complete in this genome]
  Cysteine biosynthesis, serine => cysteine (M00021)
